Purine catabolism in Escherichia coli B799
Subsystem of AGORA2 Escherichia coli B799, a genome-scale metabolic model of Escherichia coli B799, version 2.01. It holds 17 reactions and 25 genes.

1. 5aizc decarboxylase, EC 4.1.1.21
   5-amino-1-(5-phospho-D-ribosyl)imidazole-4-carboxylate + H+ => 5-amino-1-(5-phospho-D-ribosyl)imidazole + CO2  (cytosol)
   Genes: (ESTG_RS01935 and ESTG_RS01930) or ESTG_RS01935 or ESTG_RS01930
   MetaNetX MNXR81638

2. 5-Hydroxyisourate amidohydrolase
   5-Hydroxyisourate + H2O <=> 5-Hydroxy-2-oxo-4-ureido-2,5-dihydro-1H-imidazole-5-carboxylate + H+  (cytosol)
   Genes: WP_000126534.1 or ESTG_RS07725

3. Adenosine Deaminase, EC 3.5.4.4
   Adenosine + H2O + H+ => Inosine + Ammonium  (cytosol)
   Genes: WP_000567490.1 or ESTG_RS24655
   Rhea 24411; KEGG R01560; MetaNetX MNXR95432

4. Purine-Nucleoside Phosphorylase (Inosine), EC 2.4.2.1, 2.4.2.15
   Inosine + phosphate <=> Hypoxanthine + alpha-D-Ribose 1-phosphate  (cytosol)
   Genes: ESTG_RS04740 or ESTG_RS20385 or (WP_000084573.1 or WP_000224877.1)
   Rhea 27649; KEGG R01863; MetaNetX MNXR103347

5. Purine-Nucleoside Phosphorylase (Deoxyinosine), EC 2.4.2.1, 2.4.2.4
   Deoxyinosine + phosphate <=> 2-Deoxy-D-ribose 1-phosphate + Hypoxanthine  (cytosol)
   Genes: ESTG_RS04740 or ESTG_RS20385 or (WP_000224877.1 or WP_000084573.1)
   Rhea 27753; KEGG R02748; MetaNetX MNXR103348

6. Purine-Nucleoside Phosphorylase (Deoxyadenosine), EC 2.4.2.1
   2-deoxyadenosine + phosphate <=> 2-Deoxy-D-ribose 1-phosphate + Adenine  (cytosol)
   Genes: ESTG_RS04740 or ESTG_RS20385 or (WP_000224877.1 or WP_000084573.1)
   Rhea 27745; KEGG R02557; MetaNetX MNXR103344

7. Purine-Nucleoside Phosphorylase (Deoxyguanosine), EC 2.4.2.1, 2.4.2.4
   Deoxyguanosine + phosphate <=> 2-Deoxy-D-ribose 1-phosphate + Guanine  (cytosol)
   Genes: ESTG_RS04740 or ESTG_RS20385 or (WP_000224877.1 or WP_000084573.1)
   Rhea 27741; KEGG R01969; MetaNetX MNXR103346

8. Guanine Deaminase, EC 3.5.4.3
   Guanine + H2O + H+ => Ammonium + Xanthine  (cytosol)
   Genes: (ESTG_RS17655 or WP_001295158.1) or (WP_000567490.1 or ESTG_RS24655)
   Rhea 14668; KEGG R01676; MetaNetX MNXR100464

9. Xanthine phosphoribosyltransferase, reversible, EC 2.4.2.22, 2.4.2.8
   Diphosphate + Xanthosine 5-phosphate <=> 5-Phospho-alpha-D-ribose 1-diphosphate + Xanthine  (cytosol)
   Genes: ESTG_RS04060 or ESTG_RS03380 or WP_001291990.1
   MetaNetX MNXR70076

10. Xanthine:NAD+ Oxidoreductase, EC 1.17.1.4
   H2O + NAD+ + Xanthine => H+ + NADH + Urate  (cytosol)
   Genes: ESTG_RS03055 or (ESTG_RS17730 and ESTG_RS17735 and ESTG_RS17740)
   MetaNetX MNXR5348

11. Purine-Nucleoside Phosphorylase (Guanosine), EC 2.4.2.1, 2.4.2.15
   Guanosine + phosphate <=> Guanine + alpha-D-Ribose 1-phosphate  (cytosol)
   Genes: ESTG_RS04740 or ESTG_RS20385 or (WP_000224877.1 or WP_000084573.1)
   Rhea 13236; KEGG R02147; MetaNetX MNXR103345

12. Purine nucleoside:orthophosphate ribosyltransferase
   Nebularine + phosphate <=> Purine + alpha-D-Ribose 1-phosphate  (cytosol)
   Genes: WP_000224877.1 or WP_000084573.1

13. adenosine hydrolase, EC 3.2.2.8
   Adenosine + H2O => Adenine + D-ribose  (cytosol)
   Genes: ESTG_RS04515 or ESTG_RS21745
   MetaNetX MNXR68287

14. allantoinase, EC 3.5.2.5
   Allantoin + H2O => allantoate + H+  (cytosol)
   Genes: ESTG_RS01985
   MetaNetX MNXR81659

15. 5-Nucleotidase (IMP), EC 3.1.3.5, 3.1.3.99
   H2O + IMP => Inosine + phosphate  (cytosol)
   Genes: ESTG_RS02110
   Rhea 27721; KEGG R01126; MetaNetX MNXR102030

16. ureidoglycolate dehydrogenase, EC 1.1.1.154
   NAD+ + (-)-Ureidoglycolate => H+ + NADH + Oxalureate  (cytosol)
   Genes: (ESTG_RS01960 or WP_000703909.1) or (ESTG_RS01960 or WP_000703909.1)
   MetaNetX MNXR5296

17. (S)-urdglyc[c]:nad[c]P+ oxidoreductase, EC 1.1.1.154
   NADP+ + (-)-Ureidoglycolate <=> H+ + NADPH + Oxalureate  (cytosol)
   Genes: (ESTG_RS01960 or WP_000703909.1) or (WP_000703909.1 or ESTG_RS01960)
   MetaNetX MNXR6856